Pseudomonas aeruginosa PAO1 SEED model (binfalse/BiVeS-SBML): Threonine and Homoserine Biosynthesis
Organism: Pseudomonas aeruginosa PAO1
4 reactions and 5 genes.

1. L-Homoserine:NAD+ oxidoreductase, EC 1.1.1.3
   NAD + L-Homoserine <-> NADH + H+ + L-Aspartate4-semialdehyde  (cytosol)
   Genes: peg.3735

2. O-Phospho-L-homoserine phospho-lyase (adding water), EC 4.2.3.1
   H2O + O-Phospho-L-homoserine -> Phosphate + H+ + L-Threonine  (cytosol)
   Genes: peg.3734

3. ATP:L-aspartate 4-phosphotransferase, EC 2.7.2.4
   ATP + L-Aspartate + H+ <-> ADP + 4-Phospho-L-aspartate  (cytosol)
   Genes: peg.905

4. L-Aspartate-4-semialdehyde:NADP+ oxidoreductase (phosphorylating), EC 1.2.1.11
   NADPH + 4-Phospho-L-aspartate -> NADP + Phosphate + L-Aspartate4-semialdehyde  (cytosol)
   Genes: peg.3116 and peg.3117